One subsystem of Lactobacillus rapi DSM 19907 = JCM 15042 (Tjmoutinho/Lactobacillus), a genome-scale metabolic model of Lentilactobacillus rapi DSM 19907 = JCM 15042: 8 reactions and 6 genes.
The model file names no subsystems; reactions are grouped by the subsystem or pathway that their identifiers have in BiGG, VMH, KEGG or MetaCyc, so a group may be only a fragment of its pathway.

reaction | equation | compartment | EC | gene rule | PMID
Acetyl-L,L-diaminopimelate aminotransferase | 2-Oxoglutarate + N-acetyl-LL-2,6-diaminopimelate <-> L-Glutamate + L-2-Acetamido-6-oxopimelate | cytosol | 2.6.1.- | 1423795_._4_._peg_._3458 | -
Acetyl-CoA:L-2,3,4,5-tetrahydrodipicolinate N2-acetyltransferase | H2O + Acetyl-CoA + tetrahydrodipicolinate <-> CoA + L-2-Acetamido-6-oxopimelate | cytosol | 2.3.1.89 | 1423795_._4_._peg_._2266 | -
N6-Acetyl-LL-2,6-diaminoheptanedioate amidohydrolase | H2O + N-acetyl-LL-2,6-diaminopimelate <-> Acetate + LL-2,6-Diaminopimelate | cytosol | 3.5.1.47 | 1423795_._4_._peg_._2265 | -
LL-2,6-Diaminoheptanedioate 2-epimerase | LL-2,6-Diaminopimelate <-> meso-2,6-Diaminopimelate | cytosol | 5.1.1.7 | 1423795_._4_._peg_._2272 or 1423795_._4_._peg_._2273 | -
meso-2,6-diaminoheptanedioate carboxy-lyase (L-lysine-forming) | H+ + meso-2,6-Diaminopimelate <-> CO2 + L-Lysine | cytosol | 4.1.1.20 | 1423795_._4_._peg_._2267 | -
UDP-N-acetylmuramoyl-L-alanyl-D-glutamate:(L)-meso-2,6-diaminoheptanedioate gamma-ligase (ADP-forming) | ATP + meso-2,6-Diaminopimelate + UDP-N-acetylmuramoyl-L-alanyl-D-glutamate -> ADP + Phosphate + H+ + UDP-N-acetylmuramoyl-L-alanyl-D-gamma-glutamyl-meso-2-6-diaminopimelate | cytosol | 6.3.2.13 | - | -
UDP-N-acetylmuramoyl-L-alanyl-D-glutamyl-meso-2,6-diaminoheptanedioate:D-alanyl-D-alanine ligase(ADP-forming) | ATP + Ala-Ala + UDP-N-acetylmuramoyl-L-alanyl-D-gamma-glutamyl-meso-2-6-diaminopimelate -> ADP + Phosphate + H+ + UDP-N-acetylmuramoyl-L-alanyl-D-glutamyl-6-carboxy-L-lysyl-D-alanyl- D-alanine | cytosol | 6.3.2.10, 6.3.2.15 | - | -
rxn03012 | L-2-Amino-6-oxopimelate -> H2O + H+ + tetrahydrodipicolinate | cytosol | 3.5.99.- | - | -

Genes: 1423795_._4_._peg_._3458, 1423795_._4_._peg_._2266, 1423795_._4_._peg_._2272, 1423795_._4_._peg_._2273, 1423795_._4_._peg_._2265, 1423795_._4_._peg_._2267

Subsystem: Lysine biosynthesis